# Metabolic pathways - Corynebacterium frankenforstense (part 1 of 5)
KEGG pathway cfk01100
Organism: Corynebacterium frankenforstense (Prokaryotes > Bacteria > Actinomycetota > Corynebacterium)
Derived from the reference map by orthology, which does not show that the pathway is active here.
Class: Pathway map

Fatty acid biosynthesis, elongation (module M00083, complete in this genome)
(1) Acetyl-[acyl-carrier protein] + Malonyl-[acyl-carrier protein] <=> Acetoacetyl-[acp]. Acetyl-[acyl-carrier protein] + Malonyl-[acyl-carrier protein] <=> Acetoacetyl-[acp] + CO2 + Acyl-carrier protein (R04355, EC 2.3.1.-). Catalysed by fatty acid synthase, bacteria type: CFRA_01480.
(2) Acetoacetyl-[acp] <=> (3R)-3-Hydroxybutanoyl-[acyl-carrier protein]. (3R)-3-Hydroxybutanoyl-[acyl-carrier protein] + NADP+ <=> Acetoacetyl-[acp] + NADPH + H+ (R04533, EC 1.1.1.100, 2.3.1.-). Catalysed by 3-oxoacyl-[acyl-carrier protein] reductase: fabG (CFRA_00735), fabG (CFRA_02885), CFRA_09200; fatty acid synthase, bacteria type: CFRA_01480.
(3) (3R)-3-Hydroxybutanoyl-[acyl-carrier protein] <=> But-2-enoyl-[acyl-carrier protein]. (3R)-3-Hydroxybutanoyl-[acyl-carrier protein] <=> But-2-enoyl-[acyl-carrier protein] + H2O (R04428, EC 2.3.1.-). Catalysed by fatty acid synthase, bacteria type: CFRA_01480.
(4) But-2-enoyl-[acyl-carrier protein] <=> Butyryl-[acp]. Butyryl-[acp] + NAD+ <=> But-2-enoyl-[acyl-carrier protein] + NADH + H+ (R04429, EC 2.3.1.-). Catalysed by fatty acid synthase, bacteria type: CFRA_01480.
(5) Butyryl-[acp] + Malonyl-[acyl-carrier protein] <=> 3-Oxohexanoyl-[acp]. Butyryl-[acp] + Malonyl-[acyl-carrier protein] <=> 3-Oxohexanoyl-[acp] + CO2 + Acyl-carrier protein (R04952, EC 2.3.1.-). Catalysed by fatty acid synthase, bacteria type: CFRA_01480.
(6) 3-Oxohexanoyl-[acp] <=> (3R)-3-Hydroxyhexanoyl-[acyl-carrier protein]. (3R)-3-Hydroxyhexanoyl-[acyl-carrier protein] + NADP+ <=> 3-Oxohexanoyl-[acp] + NADPH + H+ (R04953, EC 1.1.1.100, 2.3.1.-). Catalysed by 3-oxoacyl-[acyl-carrier protein] reductase: fabG, CFRA_09200; fatty acid synthase, bacteria type: CFRA_01480.
(7) (3R)-3-Hydroxyhexanoyl-[acyl-carrier protein] <=> trans-Hex-2-enoyl-[acp]. (3R)-3-Hydroxyhexanoyl-[acyl-carrier protein] <=> trans-Hex-2-enoyl-[acp] + H2O (R04954, EC 2.3.1.-). Catalysed by fatty acid synthase, bacteria type: CFRA_01480.
(8) trans-Hex-2-enoyl-[acp] <=> Hexanoyl-[acp]. Hexanoyl-[acp] + NAD+ <=> trans-Hex-2-enoyl-[acp] + NADH + H+ (R04955, EC 2.3.1.-). Catalysed by fatty acid synthase, bacteria type: CFRA_01480.
(9) Hexanoyl-[acp] + Malonyl-[acyl-carrier protein] <=> 3-Oxooctanoyl-[acp]. Hexanoyl-[acp] + Malonyl-[acyl-carrier protein] <=> 3-Oxooctanoyl-[acp] + CO2 + Acyl-carrier protein (R04957, EC 2.3.1.-). Catalysed by fatty acid synthase, bacteria type: CFRA_01480.
(10) 3-Oxooctanoyl-[acp] <=> (3R)-3-Hydroxyoctanoyl-[acyl-carrier protein]. (3R)-3-Hydroxyoctanoyl-[acyl-carrier protein] + NADP+ <=> 3-Oxooctanoyl-[acp] + NADPH + H+ (R04536, EC 1.1.1.100, 2.3.1.-). Catalysed by 3-oxoacyl-[acyl-carrier protein] reductase: fabG, CFRA_09200; fatty acid synthase, bacteria type: CFRA_01480.
(11) (3R)-3-Hydroxyoctanoyl-[acyl-carrier protein] <=> trans-Oct-2-enoyl-[acp]. (3R)-3-Hydroxyoctanoyl-[acyl-carrier protein] <=> trans-Oct-2-enoyl-[acp] + H2O (R04537, EC 2.3.1.-). Catalysed by fatty acid synthase, bacteria type: CFRA_01480.
(12) trans-Oct-2-enoyl-[acp] <=> Octanoyl-[acp]. Octanoyl-[acp] + NAD+ <=> trans-Oct-2-enoyl-[acp] + NADH + H+ (R04958, EC 2.3.1.-). Catalysed by fatty acid synthase, bacteria type: CFRA_01480.
(13) Octanoyl-[acp] + Malonyl-[acyl-carrier protein] <=> 3-Oxodecanoyl-[acp]. Octanoyl-[acp] + Malonyl-[acyl-carrier protein] <=> 3-Oxodecanoyl-[acp] + CO2 + Acyl-carrier protein (R04960, EC 2.3.1.-). Catalysed by fatty acid synthase, bacteria type: CFRA_01480.
(14) 3-Oxodecanoyl-[acp] <=> (3R)-3-Hydroxydecanoyl-[acyl-carrier protein]. (3R)-3-Hydroxydecanoyl-[acyl-carrier protein] + NADP+ <=> 3-Oxodecanoyl-[acp] + NADPH (R04534, EC 1.1.1.100, 2.3.1.-). Catalysed by 3-oxoacyl-[acyl-carrier protein] reductase: fabG, CFRA_09200; fatty acid synthase, bacteria type: CFRA_01480.
(15) (3R)-3-Hydroxydecanoyl-[acyl-carrier protein] <=> trans-Dec-2-enoyl-[acp]. (3R)-3-Hydroxydecanoyl-[acyl-carrier protein] <=> trans-Dec-2-enoyl-[acp] + H2O (R04535, EC 2.3.1.-). Catalysed by fatty acid synthase, bacteria type: CFRA_01480.
(16) trans-Dec-2-enoyl-[acp] <=> Decanoyl-[acp]. Decanoyl-[acp] + NAD+ <=> trans-Dec-2-enoyl-[acp] + NADH + H+ (R04961, EC 2.3.1.-). Catalysed by fatty acid synthase, bacteria type: CFRA_01480.
(17) Decanoyl-[acp] + Malonyl-[acyl-carrier protein] <=> 3-Oxododecanoyl-[acp]. Decanoyl-[acp] + Malonyl-[acyl-carrier protein] <=> 3-Oxododecanoyl-[acp] + CO2 + Acyl-carrier protein (R04963, EC 2.3.1.-). Catalysed by fatty acid synthase, bacteria type: CFRA_01480.
(18) 3-Oxododecanoyl-[acp] <=> (3R)-3-Hydroxydodecanoyl-[acyl-carrier protein]. (3R)-3-Hydroxydodecanoyl-[acyl-carrier protein] + NADP+ <=> 3-Oxododecanoyl-[acp] + NADPH + H+ (R04964, EC 1.1.1.100, 2.3.1.-). Catalysed by 3-oxoacyl-[acyl-carrier protein] reductase: fabG, CFRA_09200; fatty acid synthase, bacteria type: CFRA_01480.
(19) (3R)-3-Hydroxydodecanoyl-[acyl-carrier protein] <=> trans-Dodec-2-enoyl-[acp]. (3R)-3-Hydroxydodecanoyl-[acyl-carrier protein] <=> trans-Dodec-2-enoyl-[acp] + H2O (R04965, EC 2.3.1.-). Catalysed by fatty acid synthase, bacteria type: CFRA_01480.
(20) trans-Dodec-2-enoyl-[acp] <=> Dodecanoyl-[acyl-carrier protein]. Dodecanoyl-[acyl-carrier protein] + NAD+ <=> trans-Dodec-2-enoyl-[acp] + NADH + H+ (R04724, EC 2.3.1.-). Catalysed by fatty acid synthase, bacteria type: CFRA_01480.
(21) Dodecanoyl-[acyl-carrier protein] + Malonyl-[acyl-carrier protein] <=> 3-Oxotetradecanoyl-[acp]. Dodecanoyl-[acyl-carrier protein] + Malonyl-[acyl-carrier protein] <=> 3-Oxotetradecanoyl-[acp] + CO2 + Acyl-carrier protein (R04726, EC 2.3.1.-). Catalysed by fatty acid synthase, bacteria type: CFRA_01480.
(22) 3-Oxotetradecanoyl-[acp] <=> (3R)-3-Hydroxytetradecanoyl-[acyl-carrier protein]. (3R)-3-Hydroxytetradecanoyl-[acyl-carrier protein] + NADP+ <=> 3-Oxotetradecanoyl-[acp] + NADPH + H+ (R04566, EC 1.1.1.100, 2.3.1.-). Catalysed by 3-oxoacyl-[acyl-carrier protein] reductase: fabG, CFRA_09200; fatty acid synthase, bacteria type: CFRA_01480.
(23) (3R)-3-Hydroxytetradecanoyl-[acyl-carrier protein] <=> trans-Tetradec-2-enoyl-[acp]. (3R)-3-Hydroxytetradecanoyl-[acyl-carrier protein] <=> trans-Tetradec-2-enoyl-[acp] + H2O (R04568, EC 2.3.1.-). Catalysed by fatty acid synthase, bacteria type: CFRA_01480.
(24) trans-Tetradec-2-enoyl-[acp] <=> Tetradecanoyl-[acp]. Tetradecanoyl-[acp] + NAD+ <=> trans-Tetradec-2-enoyl-[acp] + NADH + H+ (R04966, EC 2.3.1.-). Catalysed by fatty acid synthase, bacteria type: CFRA_01480.
(25) Tetradecanoyl-[acp] + Malonyl-[acyl-carrier protein] <=> 3-Oxohexadecanoyl-[acp]. Tetradecanoyl-[acp] + Malonyl-[acyl-carrier protein] <=> 3-Oxohexadecanoyl-[acp] + CO2 + Acyl-carrier protein (R04968, EC 2.3.1.-). Catalysed by fatty acid synthase, bacteria type: CFRA_01480.
(26) 3-Oxohexadecanoyl-[acp] <=> (3R)-3-Hydroxypalmitoyl-[acyl-carrier protein]. (3R)-3-Hydroxypalmitoyl-[acyl-carrier protein] + NADP+ <=> 3-Oxohexadecanoyl-[acp] + NADPH + H+ (R04543, EC 1.1.1.100, 2.3.1.-). Catalysed by 3-oxoacyl-[acyl-carrier protein] reductase: fabG, CFRA_09200; fatty acid synthase, bacteria type: CFRA_01480.
(27) (3R)-3-Hydroxypalmitoyl-[acyl-carrier protein] <=> trans-Hexadec-2-enoyl-[acp]. (3R)-3-Hydroxypalmitoyl-[acyl-carrier protein] <=> trans-Hexadec-2-enoyl-[acp] + H2O (R04544, EC 2.3.1.-). Catalysed by fatty acid synthase, bacteria type: CFRA_01480.
(28) trans-Hexadec-2-enoyl-[acp] <=> Hexadecanoyl-[acp]. Hexadecanoyl-[acp] + NAD+ <=> trans-Hexadec-2-enoyl-[acp] + NADH + H+ (R04969, EC 2.3.1.-). Catalysed by fatty acid synthase, bacteria type: CFRA_01480.

Citrate cycle (TCA cycle, Krebs cycle) (module M00009, complete in this genome)
(1) Acetyl-CoA + Oxaloacetate <=> Citrate. Citrate + CoA <=> Acetyl-CoA + H2O + Oxaloacetate (R00351, EC 2.3.3.1, 2.3.3.5). Catalysed by citrate synthase: CFRA_03400; 2-methylcitrate synthase: CFRA_02785.
(2) Citrate <=> Isocitrate. Citrate <=> cis-Aconitate + H2O (R01325, EC 4.2.1.3). Catalysed by aconitate hydratase A / 2-methylisocitrate dehydratase: acnA (CFRA_05670). Then: Isocitrate <=> cis-Aconitate + H2O (R01900, EC 4.2.1.3). Catalysed by aconitate hydratase A / 2-methylisocitrate dehydratase: acnA. Alternatively: Citrate <=> Isocitrate (R01324, EC 4.2.1.3). Catalysed by aconitate hydratase A / 2-methylisocitrate dehydratase: acnA.
(3) Isocitrate <=> 2-Oxoglutarate. Isocitrate + NADP+ <=> Oxalosuccinate + NADPH + H+ (R01899, EC 1.1.1.42). Catalysed by isocitrate dehydrogenase: CFRA_02660. Then: Oxalosuccinate <=> 2-Oxoglutarate + CO2 (R00268, EC 1.1.1.42). Catalysed by isocitrate dehydrogenase: CFRA_02660. Alternatively: Isocitrate + NADP+ <=> 2-Oxoglutarate + CO2 + NADPH + H+ (R00267, EC 1.1.1.42). Catalysed by isocitrate dehydrogenase: CFRA_02660.
(4) 2-Oxoglutarate + Enzyme N6-(lipoyl)lysine => [Dihydrolipoyllysine-residue succinyltransferase] S-succinyldihydrolipoyllysine. 2-Oxoglutarate + Thiamin diphosphate <=> 3-Carboxy-1-hydroxypropyl-ThPP + CO2 (R00621, EC 1.2.4.2). Catalysed by multifunctional 2-oxoglutarate metabolism enzyme: kgd (CFRA_04530). Then: 3-Carboxy-1-hydroxypropyl-ThPP + Enzyme N6-(lipoyl)lysine <=> [Dihydrolipoyllysine-residue succinyltransferase] S-succinyldihydrolipoyllysine + Thiamin diphosphate (R03316, EC 1.2.4.2). Catalysed by multifunctional 2-oxoglutarate metabolism enzyme: kgd. Alternatively: 2-Oxoglutarate + Enzyme N6-(lipoyl)lysine <=> [Dihydrolipoyllysine-residue succinyltransferase] S-succinyldihydrolipoyllysine + CO2 (R01700, EC 1.2.4.2). Catalysed by multifunctional 2-oxoglutarate metabolism enzyme: kgd.
(5) [Dihydrolipoyllysine-residue succinyltransferase] S-succinyldihydrolipoyllysine => Succinyl-CoA + Enzyme N6-(dihydrolipoyl)lysine. Succinyl-CoA + Enzyme N6-(dihydrolipoyl)lysine <=> CoA + [Dihydrolipoyllysine-residue succinyltransferase] S-succinyldihydrolipoyllysine (R02570, EC 2.3.1.61). Catalysed by multifunctional 2-oxoglutarate metabolism enzyme: kgd.
(6) Enzyme N6-(dihydrolipoyl)lysine <=> Enzyme N6-(lipoyl)lysine. Enzyme N6-(dihydrolipoyl)lysine + NAD+ <=> Enzyme N6-(lipoyl)lysine + NADH + H+ (R07618, EC 1.8.1.4). Catalysed by dihydrolipoyl dehydrogenase: CFRA_01400.
(7) Succinyl-CoA <=> Succinate. Succinyl-CoA + Acetate <=> Acetyl-CoA + Succinate (R10343, EC 2.8.3.18). Catalysed by succinyl-CoA:acetate CoA-transferase: CFRA_09900.
(8) Succinate <=> Fumarate. Quinone + Succinate <=> Hydroquinone + Fumarate (R02164, EC 1.3.5.1). Catalysed by succinate dehydrogenase flavoprotein subunit: sdhA (CFRA_01425); succinate dehydrogenase iron-sulfur subunit: CFRA_01430; succinate dehydrogenase cytochrome b subunit: CFRA_01420.
(9) Fumarate <=> (S)-Malate. (S)-Malate <=> Fumarate + H2O (R01082, EC 4.2.1.2). Catalysed by fumarate hydratase, class II: aspA (CFRA_04070).
(10) (S)-Malate <=> Oxaloacetate. (S)-Malate + NAD+ <=> Oxaloacetate + NADH + H+ (R00342, EC 1.1.1.37). Catalysed by malate dehydrogenase: CFRA_09100. Alternatively: (S)-Malate + Quinone <=> Oxaloacetate + Hydroquinone (R00361, EC 1.1.5.4). Catalysed by malate dehydrogenase (quinone): CFRA_07335.

Pentose phosphate pathway (Pentose phosphate cycle) (module M00004, complete in this genome)
(1) beta-D-Glucose 6-phosphate <=> D-Glucono-1,5-lactone 6-phosphate. beta-D-Glucose 6-phosphate + NADP+ <=> D-Glucono-1,5-lactone 6-phosphate + NADPH + H+ (R02736, EC 1.1.1.363, 1.1.1.49). Catalysed by glucose-6-phosphate 1-dehydrogenase: CFRA_05510. Alternatively: beta-D-Glucose 6-phosphate + NAD+ <=> D-Glucono-1,5-lactone 6-phosphate + NADH + H+ (R10907, EC 1.1.1.363). Catalysed by glucose-6-phosphate 1-dehydrogenase: CFRA_05510.
(2) D-Glucono-1,5-lactone 6-phosphate <=> 6-Phospho-D-gluconate. D-Glucono-1,5-lactone 6-phosphate + H2O <=> 6-Phospho-D-gluconate (R02035, EC 3.1.1.31). Catalysed by 6-phosphogluconolactonase: CFRA_05500.
(3) 6-Phospho-D-gluconate <=> D-Ribulose 5-phosphate. 6-Phospho-D-gluconate + NADP+ <=> D-Ribulose 5-phosphate + CO2 + NADPH + H+ (R01528, EC 1.1.1.44). Catalysed by 6-phosphogluconate dehydrogenase: CFRA_06035. Alternatively: 6-Phospho-D-gluconate + NAD+ <=> D-Ribulose 5-phosphate + CO2 + NADH + H+ (R10221, EC 1.1.1.343). Catalysed by 6-phosphogluconate dehydrogenase: CFRA_06035.
(4) D-Ribulose 5-phosphate <=> D-Xylulose 5-phosphate (R01529, EC 5.1.3.1). Catalysed by ribulose-phosphate 3-epimerase: CFRA_05425.
(5) From the product of step 3: D-Ribulose 5-phosphate <=> D-Ribose 5-phosphate. D-Ribose 5-phosphate <=> D-Ribulose 5-phosphate (R01056, EC 5.3.1.6). Catalysed by ribose 5-phosphate isomerase B: CFRA_09240.
(6) D-Ribose 5-phosphate + D-Xylulose 5-phosphate <=> Sedoheptulose 7-phosphate + D-Glyceraldehyde 3-phosphate. Sedoheptulose 7-phosphate + D-Glyceraldehyde 3-phosphate <=> D-Ribose 5-phosphate + D-Xylulose 5-phosphate (R01641, EC 2.2.1.1). Catalysed by transketolase: CFRA_05520.
(7) Sedoheptulose 7-phosphate + D-Glyceraldehyde 3-phosphate <=> D-Erythrose 4-phosphate + D-Fructose 6-phosphate (R08575, EC 2.2.1.2). Catalysed by transaldolase: CFRA_05515.
(8) D-Erythrose 4-phosphate + D-Xylulose 5-phosphate <=> D-Fructose 6-phosphate + D-Glyceraldehyde 3-phosphate. D-Fructose 6-phosphate + D-Glyceraldehyde 3-phosphate <=> D-Erythrose 4-phosphate + D-Xylulose 5-phosphate (R01067, EC 2.2.1.1). Catalysed by transketolase: CFRA_05520.
(9) D-Fructose 6-phosphate <=> alpha-D-Glucose 6-phosphate. alpha-D-Glucose 6-phosphate <=> D-Fructose 6-phosphate (R13199, EC 5.3.1.9). Catalysed by glucose-6-phosphate isomerase: CFRA_03480.
(10) alpha-D-Glucose 6-phosphate <=> beta-D-Glucose 6-phosphate (R02739, EC 5.1.3.15, 5.3.1.9). Catalysed by glucose-6-phosphate 1-epimerase: CFRA_08895; glucose-6-phosphate isomerase: CFRA_03480.

Glycolysis (Embden-Meyerhof pathway), glucose => pyruvate (module M00001, complete in this genome)
(1) alpha-D-Glucose <=> alpha-D-Glucose 6-phosphate. ATP + alpha-D-Glucose <=> ADP + alpha-D-Glucose 6-phosphate (R01786, EC 2.7.1.2). Catalysed by glucokinase: CFRA_08195. Alternatively: Polyphosphate + alpha-D-Glucose <=> Polyphosphate + alpha-D-Glucose 6-phosphate (R02189, EC 2.7.1.63). Catalysed by polyphosphate glucokinase: CFRA_04935.
(2) alpha-D-Glucose 6-phosphate <=> D-Fructose 6-phosphate. Reaction R13199 (CFRA_03480), as in step 9 of module M00004.
(3) D-Fructose 6-phosphate <=> D-Fructose 1,6-bisphosphate. ATP + D-Fructose 6-phosphate <=> ADP + D-Fructose 1,6-bisphosphate (R00756, EC 2.7.1.11). Catalysed by ATP-dependent phosphofructokinase / diphosphate-dependent phosphofructokinase: CFRA_06750.
(4) D-Fructose 1,6-bisphosphate <=> Glycerone phosphate + D-Glyceraldehyde 3-phosphate (R01068, EC 4.1.2.13). Catalysed by fructose-bisphosphate aldolase, class II: CFRA_10575.
(5) Glycerone phosphate <=> D-Glyceraldehyde 3-phosphate. D-Glyceraldehyde 3-phosphate <=> Glycerone phosphate (R01015, EC 5.3.1.1). Catalysed by triosephosphate isomerase (TIM): CFRA_05485.
(6) D-Glyceraldehyde 3-phosphate <=> 3-Phospho-D-glyceroyl phosphate. D-Glyceraldehyde 3-phosphate + Orthophosphate + NAD+ <=> 3-Phospho-D-glyceroyl phosphate + NADH + H+ (R01061, EC 1.2.1.12). Catalysed by glyceraldehyde 3-phosphate dehydrogenase (phosphorylating): CFRA_05475.
(7) 3-Phospho-D-glyceroyl phosphate <=> 3-Phospho-D-glycerate. ATP + 3-Phospho-D-glycerate <=> ADP + 3-Phospho-D-glyceroyl phosphate (R01512, EC 2.7.2.3). Catalysed by phosphoglycerate kinase: pgk (CFRA_05480).
(8) 3-Phospho-D-glycerate <=> 2-Phospho-D-glycerate. 2-Phospho-D-glycerate <=> 3-Phospho-D-glycerate (R01518, EC 5.4.2.11). Catalysed by 2,3-bisphosphoglycerate-dependent phosphoglycerate mutase: gpmA (CFRA_01505).
(9) 2-Phospho-D-glycerate <=> Phosphoenolpyruvate. 2-Phospho-D-glycerate <=> Phosphoenolpyruvate + H2O (R00658, EC 4.2.1.11). Catalysed by enolase 1/2/3: eno (CFRA_03940).
(10) Phosphoenolpyruvate <=> Pyruvate. ATP + Pyruvate <=> ADP + Phosphoenolpyruvate (R00200, EC 2.7.1.40). Catalysed by pyruvate kinase: CFRA_07680, CFRA_11130.

Gluconeogenesis, oxaloacetate => fructose-6P (module M00003, complete in this genome)
(1) Oxaloacetate <=> Phosphoenolpyruvate. GTP + Oxaloacetate <=> GDP + Phosphoenolpyruvate + CO2 (R00431, EC 4.1.1.32). Catalysed by phosphoenolpyruvate carboxykinase (GTP): CFRA_10895. Alternatively: ITP + Oxaloacetate <=> IDP + Phosphoenolpyruvate + CO2 (R00726, EC 4.1.1.32). Catalysed by phosphoenolpyruvate carboxykinase (GTP): CFRA_10895.
(2) Phosphoenolpyruvate <=> 2-Phospho-D-glycerate. Reaction R00658 (eno), as in step 9 of module M00001.
(3) 2-Phospho-D-glycerate <=> 3-Phospho-D-glycerate. Reaction R01518 (gpmA), as in step 8 of module M00001.
(4) 3-Phospho-D-glycerate <=> 3-Phospho-D-glyceroyl phosphate. Reaction R01512 (pgk), as in step 7 of module M00001.
(5) 3-Phospho-D-glyceroyl phosphate <=> D-Glyceraldehyde 3-phosphate. Reaction R01061 (CFRA_05475), as in step 6 of module M00001.
(6) D-Glyceraldehyde 3-phosphate <=> Glycerone phosphate. Reaction R01015 (CFRA_05485), as in step 5 of module M00001.
(7) Glycerone phosphate + D-Glyceraldehyde 3-phosphate <=> D-Fructose 1,6-bisphosphate. Reaction R01068 (CFRA_10575), as in step 4 of module M00001.
(8) D-Fructose 1,6-bisphosphate <=> D-Fructose 6-phosphate. D-Fructose 1,6-bisphosphate + H2O <=> D-Fructose 6-phosphate + Orthophosphate (R00762, EC 3.1.3.11). Catalysed by fructose-1,6-bisphosphatase II: glpX (CFRA_04075).

Methionine biosynthesis, aspartate => homoserine => methionine (module M00017, complete in this genome)
(1) L-Aspartate <=> 4-Phospho-L-aspartate. ATP + L-Aspartate <=> ADP + 4-Phospho-L-aspartate (R00480, EC 2.7.2.4). Catalysed by aspartate kinase: CFRA_01100.
(2) 4-Phospho-L-aspartate <=> L-Aspartate 4-semialdehyde. L-Aspartate 4-semialdehyde + Orthophosphate + NADP+ <=> 4-Phospho-L-aspartate + NADPH + H+ (R02291, EC 1.2.1.11). Catalysed by aspartate-semialdehyde dehydrogenase: CFRA_01105.
(3) L-Aspartate 4-semialdehyde <=> L-Homoserine. L-Homoserine + NAD+ <=> L-Aspartate 4-semialdehyde + NADH + H+ (R01773, EC 1.1.1.3). Catalysed by homoserine dehydrogenase: CFRA_06985. Alternatively: L-Homoserine + NADP+ <=> L-Aspartate 4-semialdehyde + NADPH + H+ (R01775, EC 1.1.1.3). Catalysed by homoserine dehydrogenase: CFRA_06985.
(4) L-Homoserine <=> O-Succinyl-L-homoserine. Succinyl-CoA + L-Homoserine <=> CoA + O-Succinyl-L-homoserine (R01777, EC 2.3.1.46). Catalysed by homoserine O-acetyltransferase/O-succinyltransferase: CFRA_02630.
(5) O-Succinyl-L-homoserine <=> L-Cystathionine. O-Succinyl-L-homoserine + L-Cysteine <=> L-Cystathionine + Succinate (R03260, EC 2.5.1.48). Catalysed by cystathionine gamma-synthase: CFRA_09350.
(6) From the product of step 3: L-Homoserine <=> O-Phospho-L-homoserine. ATP + L-Homoserine <=> ADP + O-Phospho-L-homoserine (R01771, EC 2.7.1.39). Catalysed by homoserine kinase: CFRA_06980.
(7) O-Phospho-L-homoserine <=> L-Cystathionine. Reaction R13363. No gene is listed for this step.
(8) L-Cystathionine <=> L-Homocysteine. L-Cystathionine + H2O <=> L-Homocysteine + Ammonia + Pyruvate (R01286, EC 4.4.1.13). Catalysed by cysteine-S-conjugate beta-lyase: CFRA_08785.
(9) L-Homocysteine <=> L-Methionine. 5-Methyltetrahydropteroyltri-L-glutamate + L-Homocysteine <=> Tetrahydropteroyltri-L-glutamate + L-Methionine (R04405, EC 2.1.1.14). Catalysed by 5-methyltetrahydropteroyltriglutamate--homocysteine methyltransferase: CFRA_05620, CFRA_07930, CFRA_11065.

Deoxyribonucleotide biosynthesis, ADP/GDP/CDP/UDP => dATP/dGTP/dCTP/dUTP (module M00053, complete in this genome)
(1) ADP <=> dADP. dADP + Thioredoxin disulfide + H2O <=> Thioredoxin + ADP (R02017, EC 1.17.4.1). Catalysed by ribonucleoside-diphosphate reductase alpha chain: CFRA_09700; ribonucleoside-diphosphate reductase beta chain: CFRA_09690.
(2) dADP <=> dATP. ATP + dADP <=> ADP + dATP (R01137, EC 2.7.4.6). Catalysed by nucleoside-diphosphate kinase: CFRA_09060.
(3) New starting compound: GDP <=> dGDP. dGDP + Thioredoxin disulfide + H2O <=> GDP + Thioredoxin (R02019, EC 1.17.4.1). Catalysed by ribonucleoside-diphosphate reductase alpha chain: CFRA_09700; ribonucleoside-diphosphate reductase beta chain: CFRA_09690.
(4) dGDP <=> dGTP. ATP + dGDP <=> ADP + dGTP (R01857, EC 2.7.4.6). Catalysed by nucleoside-diphosphate kinase: CFRA_09060.
(5) New starting compound: CDP <=> dCDP. dCDP + Thioredoxin disulfide + H2O <=> Thioredoxin + CDP (R02024, EC 1.17.4.1). Catalysed by ribonucleoside-diphosphate reductase alpha chain: CFRA_09700; ribonucleoside-diphosphate reductase beta chain: CFRA_09690.
(6) dCDP <=> dCTP. ATP + dCDP <=> ADP + dCTP (R02326, EC 2.7.4.6). Catalysed by nucleoside-diphosphate kinase: CFRA_09060.
(7) New starting compound: UDP <=> dUDP. dUDP + Thioredoxin disulfide + H2O <=> Thioredoxin + UDP (R02018, EC 1.17.4.1). Catalysed by ribonucleoside-diphosphate reductase alpha chain: CFRA_09700; ribonucleoside-diphosphate reductase beta chain: CFRA_09690.
(8) dUDP <=> dUTP. ATP + dUDP <=> ADP + dUTP (R02331, EC 2.7.4.6). Catalysed by nucleoside-diphosphate kinase: CFRA_09060.

Methylcitrate cycle (module M00982, complete in this genome)
(1) Oxaloacetate + Propanoyl-CoA <=> 2-Methylcitrate. 2-Methylcitrate + CoA <=> Propanoyl-CoA + Oxaloacetate + H2O (R00931, EC 2.3.3.5). Catalysed by 2-methylcitrate synthase: CFRA_02785.
(2) 2-Methylcitrate <=> 2-Methyl-trans-aconitate. Reaction R11263. No gene is listed for this step.
(3) 2-Methyl-trans-aconitate <=> (Z)-But-2-ene-1,2,3-tricarboxylate. Reaction R11264. No gene is listed for this step.
  Alternative to steps 2-3: 2-Methylcitrate <=> (Z)-But-2-ene-1,2,3-tricarboxylate. 2-Methylcitrate <=> (Z)-But-2-ene-1,2,3-tricarboxylate + H2O (R04424, EC 4.2.1.79). Catalysed by 2-methylcitrate dehydratase: CFRA_02775.
(4) (Z)-But-2-ene-1,2,3-tricarboxylate <=> (2S,3R)-3-Hydroxybutane-1,2,3-tricarboxylate. (2S,3R)-3-Hydroxybutane-1,2,3-tricarboxylate <=> (Z)-But-2-ene-1,2,3-tricarboxylate + H2O (R04425, EC 4.2.1.99). Catalysed by aconitate hydratase A / 2-methylisocitrate dehydratase: acnA.
(5) (2S,3R)-3-Hydroxybutane-1,2,3-tricarboxylate <=> Succinate. (2S,3R)-3-Hydroxybutane-1,2,3-tricarboxylate <=> Pyruvate + Succinate (R00409, EC 4.1.3.30). Catalysed by isocitrate/methylisocitrate lyase: CFRA_04325; methylisocitrate lyase: CFRA_02780.
(6) Succinate <=> Fumarate. Reaction R02164 (sdhA, CFRA_01430, CFRA_01420), as in step 8 of module M00009.
(7) Fumarate <=> (S)-Malate. Reaction R01082 (aspA), as in step 9 of module M00009.
(8) (S)-Malate <=> Oxaloacetate. Reaction R00342 (CFRA_09100), as in step 10 of module M00009. Alternatively: Reaction R00361 (CFRA_07335), as in step 10 of module M00009.

Pyrimidine deoxyribonucleotide biosynthesis, UDP => dTTP (module M00938, complete in this genome)
(1) UDP <=> dUDP. Reaction R02018 (CFRA_09700, CFRA_09690), as in step 7 of module M00053.
(2) dUDP <=> dUTP. Reaction R02331 (CFRA_09060), as in step 8 of module M00053.
(3) dUTP <=> dUMP. dUTP + H2O <=> dUMP + Diphosphate (R02100, EC 3.6.1.23). Catalysed by dUTP diphosphatase: CFRA_04955.
(4) dUMP <=> dTMP. dUMP + 5,10-Methylenetetrahydrofolate <=> Dihydrofolate + dTMP (R02101, EC 2.1.1.45). Catalysed by thymidylate synthase: CFRA_03445. Alternatively: 5,10-Methylenetetrahydrofolate + dUMP + NADPH + H+ <=> Tetrahydrofolate + dTMP + NADP+ (R06613, EC 2.1.1.148). Catalysed by thymidylate synthase (FAD): CFRA_07220.
(5) dTMP <=> dTDP. ATP + dTMP <=> ADP + dTDP (R02094, EC 2.7.4.9). Catalysed by dTMP kinase: CFRA_03000.
(6) dTDP <=> dTTP. ATP + dTDP <=> ADP + dTTP (R02093, EC 2.7.4.6). Catalysed by nucleoside-diphosphate kinase: CFRA_09060.

UDP-MurNAc biosynthesis, Fru-6P => UDP-MurNAc (module M00995, complete in this genome)
(1) D-Fructose 6-phosphate <=> D-Glucosamine 6-phosphate. L-Glutamine + D-Fructose 6-phosphate <=> L-Glutamate + D-Glucosamine 6-phosphate (R00768, EC 2.6.1.16). Catalysed by glutamine---fructose-6-phosphate transaminase (isomerizing): CFRA_02340.
(2) D-Glucosamine 6-phosphate <=> alpha-D-Glucosamine 1-phosphate. alpha-D-Glucosamine 1-phosphate <=> D-Glucosamine 6-phosphate (R02060, EC 5.4.2.10). Catalysed by phosphoglucosamine mutase: CFRA_02315.
(3) alpha-D-Glucosamine 1-phosphate <=> N-Acetyl-alpha-D-glucosamine 1-phosphate. Acetyl-CoA + alpha-D-Glucosamine 1-phosphate <=> CoA + N-Acetyl-alpha-D-glucosamine 1-phosphate (R05332, EC 2.3.1.157). Catalysed by bifunctional UDP-N-acetylglucosamine pyrophosphorylase / glucosamine-1-phosphate N-acetyltransferase: glmU (CFRA_03875).
(4) N-Acetyl-alpha-D-glucosamine 1-phosphate <=> UDP-N-acetyl-alpha-D-glucosamine. UTP + N-Acetyl-alpha-D-glucosamine 1-phosphate <=> Diphosphate + UDP-N-acetyl-alpha-D-glucosamine (R00416, EC 2.7.7.23). Catalysed by bifunctional UDP-N-acetylglucosamine pyrophosphorylase / glucosamine-1-phosphate N-acetyltransferase: glmU.
(5) UDP-N-acetyl-alpha-D-glucosamine <=> UDP-N-acetyl-3-(1-carboxyvinyl)-D-glucosamine. Phosphoenolpyruvate + UDP-N-acetyl-alpha-D-glucosamine <=> UDP-N-acetyl-3-(1-carboxyvinyl)-D-glucosamine + Orthophosphate (R00660, EC 2.5.1.7). Catalysed by UDP-N-acetylglucosamine 1-carboxyvinyltransferase: CFRA_09825.
(6) UDP-N-acetyl-3-(1-carboxyvinyl)-D-glucosamine <=> UDP-N-acetylmuramate. UDP-N-acetylmuramate + NAD+ <=> UDP-N-acetyl-3-(1-carboxyvinyl)-D-glucosamine + NADH + H+ (R03191, EC 1.3.1.98). Catalysed by UDP-N-acetylmuramate dehydrogenase: murB (CFRA_01475). Alternatively: UDP-N-acetylmuramate + NADP+ <=> UDP-N-acetyl-3-(1-carboxyvinyl)-D-glucosamine + NADPH + H+ (R03192, EC 1.3.1.98). Catalysed by UDP-N-acetylmuramate dehydrogenase: murB.

Glyoxylate cycle (module M00012, complete in this genome)
(1) Acetyl-CoA + Oxaloacetate <=> Citrate. Reaction R00351 (CFRA_03400, CFRA_02785), as in step 1 of module M00009.
(2) Citrate <=> cis-Aconitate. Reaction R01325 (acnA), as in step 2 of module M00009.
(3) cis-Aconitate <=> Isocitrate. Reaction R01900 (acnA), as in step 2 of module M00009.
(4) Isocitrate <=> Glyoxylate. Isocitrate <=> Succinate + Glyoxylate (R00479, EC 4.1.3.1). Catalysed by isocitrate/methylisocitrate lyase: CFRA_04325.
(5) Acetyl-CoA + Glyoxylate <=> (S)-Malate. (S)-Malate + CoA <=> Acetyl-CoA + H2O + Glyoxylate (R00472, EC 2.3.3.9). Catalysed by malate synthase: CFRA_04320.
(6) (S)-Malate <=> Oxaloacetate. Reaction R00342 (CFRA_09100), as in step 10 of module M00009.

Guanine ribonucleotide biosynthesis, IMP => GDP,GTP (module M00050, complete in this genome)
(1) IMP <=> Xanthosine 5'-phosphate. IMP + NAD+ + H2O <=> Xanthosine 5'-phosphate + NADH + H+ (R01130, EC 1.1.1.205). Catalysed by IMP dehydrogenase: CFRA_02440, CFRA_02445.
(2) Xanthosine 5'-phosphate <=> GMP. ATP + Xanthosine 5'-phosphate + Ammonia <=> AMP + Diphosphate + GMP (R01230, EC 6.3.5.2). Catalysed by GMP synthase (glutamine-hydrolysing): CFRA_02465. Alternatively: ATP + Xanthosine 5'-phosphate + L-Glutamine + H2O <=> AMP + Diphosphate + GMP + L-Glutamate (R01231, EC 6.3.5.2). Catalysed by GMP synthase (glutamine-hydrolysing): CFRA_02465.
(3) GMP <=> GDP. ATP + GMP <=> ADP + GDP (R00332, EC 2.7.4.8). Catalysed by guanylate kinase: CFRA_05380.
(4) GDP <=> GTP. ATP + GDP <=> ADP + GTP (R00330, EC 2.7.4.6). Catalysed by nucleoside-diphosphate kinase: CFRA_09060.

Pantothenate biosynthesis, valine/L-aspartate => pantothenate (module M00119, complete in this genome)
(1) L-Valine <=> 3-Methyl-2-oxobutanoic acid. L-Valine + 2-Oxoglutarate <=> 3-Methyl-2-oxobutanoic acid + L-Glutamate (R01214, EC 2.6.1.42). Catalysed by branched-chain amino acid aminotransferase: CFRA_08270.
(2) 3-Methyl-2-oxobutanoic acid <=> 2-Dehydropantoate. 5,10-Methylenetetrahydrofolate + 3-Methyl-2-oxobutanoic acid + H2O <=> Tetrahydrofolate + 2-Dehydropantoate (R01226, EC 2.1.2.11). Catalysed by 3-methyl-2-oxobutanoate hydroxymethyltransferase: CFRA_08840.
(3) 2-Dehydropantoate <=> (R)-Pantoate. (R)-Pantoate + NADP+ <=> 2-Dehydropantoate + NADPH + H+ (R02472, EC 1.1.1.169). Catalysed by 2-dehydropantoate 2-reductase: CFRA_08335.
(4) New starting compound: L-Aspartate <=> beta-Alanine. L-Aspartate <=> beta-Alanine + CO2 (R00489, EC 4.1.1.11). Catalysed by aspartate 1-decarboxylase: CFRA_11355.
(5) (R)-Pantoate + beta-Alanine <=> Pantothenate. ATP + (R)-Pantoate + beta-Alanine <=> AMP + Diphosphate + Pantothenate (R02473, EC 6.3.2.1). Catalysed by pantoate--beta-alanine ligase: CFRA_08845, CFRA_10310.

Coenzyme A biosynthesis, pantothenate => CoA (module M00120, complete in this genome)
(1) Pantothenate <=> D-4'-Phosphopantothenate. ATP + Pantothenate <=> ADP + D-4'-Phosphopantothenate (R03018, EC 2.7.1.33). Catalysed by type I pantothenate kinase: CFRA_04020.
(2) D-4'-Phosphopantothenate <=> (R)-4'-Phosphopantothenoyl-L-cysteine. CTP + D-4'-Phosphopantothenate + L-Cysteine <=> CMP + Diphosphate + (R)-4'-Phosphopantothenoyl-L-cysteine (R04231, EC 6.3.2.5). Catalysed by phosphopantothenoylcysteine decarboxylase / phosphopantothenate---cysteine ligase: CFRA_05390.
(3) (R)-4'-Phosphopantothenoyl-L-cysteine <=> Pantetheine 4'-phosphate. (R)-4'-Phosphopantothenoyl-L-cysteine <=> Pantetheine 4'-phosphate + CO2 (R03269, EC 4.1.1.36). Catalysed by phosphopantothenoylcysteine decarboxylase / phosphopantothenate---cysteine ligase: CFRA_05390.
(4) Pantetheine 4'-phosphate <=> Dephospho-CoA. ATP + Pantetheine 4'-phosphate <=> Diphosphate + Dephospho-CoA (R03035, EC 2.7.7.3). Catalysed by pantetheine-phosphate adenylyltransferase: CFRA_06435.
(5) Dephospho-CoA <=> CoA. ATP + Dephospho-CoA <=> ADP + CoA (R00130, EC 2.7.1.24). Catalysed by dephospho-CoA kinase: CFRA_06385.

Galactofuranan biosynthesis, decaprenyl phosphate + UDP-GlcNAc (+ dTDP-Rha/UDP-Galf) => GL-5 (module M00888, complete in this genome)
(1) Decaprenol phosphate + UDP-N-acetyl-D-glucosamine <=> GlcNAc-pyrophosphoryldecaprenol. UDP-N-acetyl-D-glucosamine + Decaprenol phosphate <=> UMP + GlcNAc-pyrophosphoryldecaprenol (R12075, EC 2.7.8.35). Catalysed by UDP-GlcNAc:undecaprenyl-phosphate/decaprenyl-phosphate GlcNAc-1-phosphate transferase: CFRA_06945.
(2) GlcNAc-pyrophosphoryldecaprenol + dTDP-L-rhamnose <=> Rhamnosyl-N-acetyl-glucosaminyl-decaprenyl diphosphate. dTDP-L-rhamnose + GlcNAc-pyrophosphoryldecaprenol <=> dTDP + Rhamnosyl-N-acetyl-glucosaminyl-decaprenyl diphosphate (R12077, EC 2.4.1.289). Catalysed by N-acetylglucosaminyl-diphospho-decaprenol L-rhamnosyltransferase: CFRA_02945.
(3) Rhamnosyl-N-acetyl-glucosaminyl-decaprenyl diphosphate + UDP-alpha-D-galactofuranose <=> Glycolipid 3. UDP-alpha-D-galactofuranose + Rhamnosyl-N-acetyl-glucosaminyl-decaprenyl diphosphate <=> UDP + Glycolipid 3 (R12078, EC 2.4.1.287). Catalysed by rhamnopyranosyl-N-acetylglucosaminyl-diphospho-decaprenol beta-1,3/1,4-galactofuranosyltransferase: CFRA_00815.
(4) Glycolipid 3 <=> Glycolipid 4. UDP-alpha-D-galactofuranose + Glycolipid 3 <=> UDP + Glycolipid 4 (R12079, EC 2.4.1.287). Catalysed by rhamnopyranosyl-N-acetylglucosaminyl-diphospho-decaprenol beta-1,3/1,4-galactofuranosyltransferase: CFRA_00815.
(5) Glycolipid 4 <=> Glycolipid 5. UDP-alpha-D-galactofuranose + Glycolipid 4 <=> UDP + Glycolipid 5 (R12080, EC 2.4.1.288). Catalysed by galactofuranosylgalactofuranosylrhamnosyl-N-acetylglucosaminyl-diphospho-decaprenol beta-1,5/1,6-galactofuranosyltransferase: CFRA_10990.

Adenine ribonucleotide biosynthesis, IMP => ADP,ATP (module M00049, complete in this genome)
(1) IMP <=> N6-(1,2-Dicarboxyethyl)-AMP. GTP + IMP + L-Aspartate <=> GDP + Orthophosphate + N6-(1,2-Dicarboxyethyl)-AMP (R01135, EC 6.3.4.4). Catalysed by adenylosuccinate synthase: CFRA_10560.
(2) N6-(1,2-Dicarboxyethyl)-AMP <=> AMP. N6-(1,2-Dicarboxyethyl)-AMP <=> Fumarate + AMP (R01083, EC 4.3.2.2). Catalysed by adenylosuccinate lyase: CFRA_10070.
